Prevotella copri CB7 DSM 18205 (petemeng/metagenomics-best-practices): Glycine and Serine Metabolism
Organism: Segatella copri DSM 18205
4 reactions and 8 genes.
The model file names no subsystems; reactions are grouped by the subsystem or pathway that their identifiers have in BiGG, VMH, KEGG or MetaCyc, so a group may be only a fragment of its pathway.

1. Phosphoserine Transaminase, EC 2.6.1.52
   3-phosphonatooxypyruvate(3-) + L-glutamate -> 2-Oxoglutarate + O-Phospho-L-serine  (cytosol)
   Genes: 537011.5.peg.2061 or 537011.5.peg.5065

2. Phosphoserine Phosphatase (L-Serine), EC 3.1.3.3
   H2O + O-Phospho-L-serine -> phosphate + L-serine  (cytosol)
   Genes: 537011.5.peg.1634 or 537011.5.peg.4179

3. Glycine Hydroxymethyltransferase, Reversible, EC 2.1.2.1
   L-serine + 5,6,7,8-Tetrahydrofolate <-> Glycine + H2O + 5,10-Methylenetetrahydrofolate  (cytosol)
   Genes: 537011.5.peg.1019 or 537011.5.peg.3348

4. glycine C-acetyltransferase, EC 2.3.1.29
   Acetyl-CoA + Glycine <-> L-2-amino-3-oxobutanoic acid + CoA  (cytosol)
   Genes: 537011.5.peg.1452 or 537011.5.peg.5150

Genes: 537011.5.peg.1019, 537011.5.peg.3348, 537011.5.peg.1452, 537011.5.peg.5150, 537011.5.peg.2061, 537011.5.peg.5065, 537011.5.peg.1634, 537011.5.peg.4179